One subsystem of KBase model GCF_001281115.1, a genome-scale metabolic model of Arthrobacter sp. 'calajunan': 9 reactions and 18 genes.
The model file names no subsystems; reactions are grouped by the subsystem or pathway that their identifiers have in BiGG, VMH, KEGG or MetaCyc, so a group may be only a fragment of its pathway.

reaction | equation | compartment | EC | gene rule | PMID
hydrogenase (ubiquinone-8: 2 protons) | 2 H+ [cytosol] + H2 [cytosol] + Ubiquinone-8 [cytosol] -> 2 H+ [extracellular space] + Ubiquinol-8 [cytosol] | several | 1.18.99.1 | AFL94_RS10660 | -
succinate dehyrdogenase | FADH2 + Ubiquinone-8 -> FAD + H+ + Ubiquinol-8 | cytosol | - | (AFL94_RS09395 and AFL94_RS03400 and AFL94_RS03405) or AFL94_RS03415 or AFL94_RS03410 | -
quinone reductase | NADH + H+ + 2-Demethylmenaquinone 8 -> NAD + 2-Demethylmenaquinol 8 | cytosol | 1.6.5.2, 1.6.5.3 | AFL94_RS03515 | -
lactate oxidation | L-Lactate + Ubiquinone-8 -> Pyruvate + Ubiquinol-8 | cytosol | 1.1.2.3 | AFL94_RS15185 | -
Nitrate reductase (Ubiquinol-8) | 2 H+ [cytosol] + Nitrate [cytosol] + Ubiquinol-8 [cytosol] -> H2O [cytosol] + 2 H+ [extracellular space] + Nitrite [cytosol] + Ubiquinone-8 [cytosol] | several | 1.7.99.4 | AFL94_RS14705 or (AFL94_RS02135 and AFL94_RS02130 and AFL94_RS02125 and AFL94_RS02120) | -
Nitrate reductase (Menaquinol-8) | 2 H+ [cytosol] + Nitrate [cytosol] + Menaquinol 8 [cytosol] <-> H2O [cytosol] + 2 H+ [extracellular space] + Nitrite [cytosol] + Menaquinone 8 [cytosol] | several | - | (AFL94_RS14720 and AFL94_RS14710) or AFL94_RS14705 or (AFL94_RS02120 and AFL94_RS02135 and AFL94_RS02125 and AFL94_RS02130) | -
NADH dehydrogenase (menaquinone-8 & 0 protons) | NADH + H+ + Menaquinone 8 -> NAD + Menaquinol 8 | cytosol | 1.6.5.3 | AFL94_RS03515 | -
cytochrome oxidase bd (menaquinol-8: 2 protons) | 0.5 O2 [cytosol] + 2 H+ [cytosol] + Menaquinol 8 [cytosol] -> H2O [cytosol] + 2 H+ [extracellular space] + Menaquinone 8 [cytosol] | several | - | AFL94_RS08345 or AFL94_RS10660 or AFL94_RS08340 or AFL94_RS10655 or AFL94_RS03415 | -
L-Lactate dehydrogenase (menaquinone) | L-Lactate + Menaquinone 8 -> Pyruvate + Menaquinol 8 | cytosol | 1.1.2.3 | AFL94_RS15185 | -

Subsystem: Oxidative Phosphorylation